1196184.3 (emmamglass/PATHGENN): Butanoate metabolism
Organism: Listeria monocytogenes serotype 1/2a str. 08-6997
4 reactions and 7 genes.
The model file names no subsystems; reactions are grouped by the subsystem or pathway that their identifiers have in BiGG, VMH, KEGG or MetaCyc, so a group may be only a fragment of its pathway.
Gene identifiers with a prefix, such as lmn:LM5578_1509, appear to be sequence matches in KEGG and can belong to other species.

- Butyrate + ATP ⇌ ADP + Butanoylphosphate in the cytosol. Atp:Butanoate 1-Phosphotransferase (EC 2.7.2.7), encoded by lmn:LM5578_1509 or lmo:lmo1370.
- Butyryl-CoA + Phosphate ⇌ Butanoylphosphate + CoA in the cytosol. Butanoyl-Coa:Phosphate Butanoyltransferase (EC 2.3.1.19), encoded by cni:Calni_0776 or lmn:LM5578_1508.
- H+ + (2S)-2-hydroxy-2-methyl-3-oxobutanoate → (-)-acetoin + CO2 in the cytosol. (S)-2-Hydroxy-2-Methyl-3-Oxobutanoate Carboxy-Lyase (EC 4.1.1.5), encoded by lmo:lmo1992.
- Butanal + NAD + CoA ⇌ NADH + H+ + Butyryl-CoA in the cytosol. butanal dehydrogenase (EC 1.2.1.10, 1.2.1.57, 1.2.1.87), encoded by lmn:LM5578_1252 or lmo:lmo1634.

Genes: cni:Calni_0776, lmn:LM5578_1508, lmn:LM5578_1509, lmo:lmo1370, lmo:lmo1992, lmn:LM5578_1252, lmo:lmo1634